# Cardiolipin Biosynthesis CL(a-13:0/i-19:0/i-19:0/22:0) (SMP0524144)

Organism: Mus musculus
Category: Metabolite Pathway / Metabolic

## Description
Cardiolipin (CL) is an important component of the inner mitochondrial membrane where it constitutes about 20% of the total lipid composition. It is essential for the optimal function of numerous enzymes that are involved in mitochondrial energy metabolism (Wikipedia). Cardiolipin biosynthesis occurs mainly in the mitochondria, but there also exists an alternative synthesis route for CDP-diacylglycerol that takes place in the endoplasmic reticulum. This second route may supplement this pathway. All membrane-localized enzymes are coloured dark green in the image. First, dihydroxyacetone phosphate (or glycerone phosphate) from glycolysis is used by the cytosolic enzyme glycerol-3-phosphate dehydrogenase [NAD(+)] to synthesize sn-glycerol 3-phosphate. Second, the mitochondrial outer membrane enzyme glycerol-3-phosphate acyltransferase esterifies an acyl-group to the sn-1 position of sn-glycerol 3-phosphate to form 1-acyl-sn-glycerol 3-phosphate (lysophosphatidic acid or LPA). Third, the enzyme 1-acyl-sn-glycerol-3-phosphate acyltransferase converts LPA into phosphatidic acid (PA or 1,2-diacyl-sn-glycerol 3-phosphate) by esterifying an acyl-group to the sn-2 position of the glycerol backbone. PA is then transferred to the inner mitochondrial membrane to continue cardiolipin synthesis. Fourth, magnesium-dependent phosphatidate cytidylyltransferase catalyzes the conversion of PA into CDP-diacylglycerol. Fifth, CDP-diacylglycerol--glycerol-3-phosphate 3-phosphatidyltransferase synthesizes phosphatidylglycerophosphate (PGP). Sixth, phosphatidylglycerophosphatase and protein-tyrosine phosphatase dephosphorylates PGP to form phosphatidylglycerol (PG). Last, cardiolipin synthase catalyzes the synthesis of cardiolipin by transferring a phosphatidyl group from a second CDP-diacylglycerol to PG. It requires a divalent metal cation cofactor.

## References
PMID 3027100, PMID 3755721, PMID 3015943, PMID 1721057, PMID 16682971, PMID 16141072